One subsystem of AGORA2 Bacteroides cellulosilyticus DSM 14838, a genome-scale metabolic model of Bacteroides cellulosilyticus DSM 14838, version 2.01: 3 reactions and 9 genes.

1. Acetyl Coenzyme A Carboxylase, EC 6.4.1.2
   Acetyl-CoA + ATP + Bicarbonate → ADP + H+ + Malonyl-CoA + phosphate  (cytosol)
   Genes: 537012.5.peg.3787 or 537012.5.peg.402

2. Malonyl Coenzyme A-Acp Transacylase, EC 2.3.1.85
   acyl carrier protein + Malonyl-CoA ⇌ CoA + Malonyl-[acyl-carrier protein]  (cytosol)
   Genes: 537012.5.peg.4240

3. Acetyl Coenzyme A Acp Transacylase, EC 2.3.1.38
   acyl carrier protein + Acetyl-CoA ⇌ Acetyl-ACP + CoA  (cytosol)
   Genes: (537012.5.peg.1324 and 537012.5.peg.3561) or (537012.5.peg.1324 and 537012.5.peg.3885) or (537012.5.peg.1324 and 537012.5.peg.560) or (537012.5.peg.2640 and 537012.5.peg.2642 and 537012.5.peg.3561 and 537012.5.peg.3885 and 537012.5.peg.560) or (537012.5.peg.2640 and 537012.5.peg.3561) or (537012.5.peg.2640 and 537012.5.peg.3885)

Subsystem: Fatty acid oxidation